AGORA2 Streptococcus agalactiae STIR CD 09: Bile acid metabolism
Organism: Streptococcus agalactiae STIR CD 09
4 reactions and 6 genes.

1. 7alpha,12alpha-dihydroxy-3-oxochol-4-enoate hydro-lyase
   7alpha,12alpha-Dihydroxy-3-oxochol-4-enoate ⇌ Water + 12alpha-Hydroxy-3-oxochola-4,6-dienoate  (cytosol)
   Genes: WP_000022831.1

2. Glycodeoxycholate hydrolysis by bile salt hydrolase (EC 3.5.1.24)
   Glycodeoxycholic Acid + Water → deoxycholic acid + Glycine + proton  (extracellular space)
   Genes: QOR44_RS00735 [WP_001231504.1] or SAG0122_RS112870 or QOR44_RS09060 [WP_000842268.1] or WP_001254332.1

3. rxn03289
   3alpha,7alpha,12alpha,24-Tetrahydroxy-5beta-cholestanoyl-CoA + Nicotinamide adenine dinucleotide ⇌ 3alpha,7alpha,12alpha-trihydroxy-24-oxo-5beta-cholestan-26-oyl-CoA(4-) + proton + Nicotinamide adenine dinucleotide - reduced  (cytosol)
   Genes: SAG0122_RS112780

4. Taurodeoxycholate hydrolysis by bile salt hydrolase (EC 3.5.1.24)
   Water + Taurodeoxycholic acid → deoxycholic acid + Taurine  (extracellular space)
   Genes: SAG0122_RS112870 or QOR44_RS00735 [WP_001231504.1] or WP_001254332.1 or QOR44_RS09060 [WP_000842268.1]

Genes: WP_000022831.1, QOR44_RS00735, SAG0122_RS112870, QOR44_RS09060, WP_001254332.1, SAG0122_RS112780